EMBL GEMs Lactobacillus pontis DSM 8475: genome-scale metabolic model of Lactobacillus pontis DSM 8475
Built automatically with CarveMe from the RefSeq genome (Machado et al. 2018, PMID 30192979).

The model has 933 reactions, 712 metabolites and 352 genes. Metabolites by compartment: cytosol 503, extracellular space 128, periplasm 81.
The model file names no subsystems; reactions are grouped by the subsystem or pathway that their identifiers have in BiGG, VMH, KEGG or MetaCyc, so a group may be only a fragment of its pathway.

Subsystems (reactions, genes):
- Exchange and demand reactions: 128, 0
- Transport: 68, 48
- Nucleotide Salvage Pathway: 63, 35
- Cofactor and Prosthetic Group Biosynthesis: 62, 37
- Cell Envelope Biosynthesis: 52, 22
- Alternate Carbon Metabolism: 51, 32
- Transport, Inner Membrane: 50, 16
- Glycerophospholipid metabolism: 45, 9
- Transport, Outer Membrane Porin: 37, 1
- Transport, extracellular: 37, 18
- Membrane Lipid Metabolism: 25, 2
- Purine and Pyrimidine Biosynthesis: 22, 17
- Methionine Metabolism: 20, 7
- Inorganic Ion Transport and Metabolism: 18, 8
- Glycolysis / Gluconeogenesis: 17, 22
- Arginine and proline metabolism: 11, 9
- Cysteine Metabolism: 11, 8
- Threonine and Lysine Metabolism: 10, 9
- Nucleotides and nucleic acids: 9, 6
- Reactions with no subsystem: 9, 6
- Pyruvate metabolism: 8, 7
- Carbohydrates and related molecules: 8, 6
- Tyrosine, Tryptophan, and Phenylalanine Metabolism: 8, 3
- Pentose phosphate pathway: 8, 8
- Amino acids and related molecules: 6, 5
- Alanine and Aspartate Metabolism: 6, 8
- Folate Metabolism: 6, 3
- Sterol Biosynthesis: 6, 3
- Aromatic Compounds Degradation, B Ketoadipate pathway: 5, 2
- Butanoate metabolism: 5, 2
- Oxidative Phosphorylation: 5, 5
- Aromatic Compounds Degradation, Toluene Pathway: 4, 2
- Aromatic Compound degradation: 4, 1
- Vitamins and Cofactor Biosynthesis: 4, 2
- Transport, Outer Membrane: 3, 0
- Nucleotide Metabolism: 3, 3
- Murein Recycling: 3, 0
- Methylglyoxal Metabolism: 3, 5
- Starch and sucrose metabolism: 3, 3
- Pyrimidine metabolism: 3, 2
- Polyprenyl Metabolism: 3, 1
- Energy Metabolism: 3, 0
- Citric Acid Cycle: 3, 2
- Murein Biosynthesis: 3, 4
- Anaplerotic Reactions: 3, 5
- Glycine and Serine Metabolism: 3, 2
- Purine metabolism: 2, 1
- Secondary transporters: 2, 0
- Amino Acid Metabolism: 2, 0
- Fatty Acid Metabolism: 2, 0
- Phosphate and sulfur: 2, 0
- Galactose metabolism: 2, 2
- Mannitol Metabolism: 2, 1
- Redox Metabolism: 2, 0
- Biomass and maintenance functions: 2, 3
- Gluconeogenesis: 2, 0
- Respiration: 2, 2
- Benzoate degradation: 1, 1
- Aminosugars metabolism: 1, 0
- Carbohydrate Metabolism: 1, 1
- Valine, leucine, and isoleucine metabolism: 1, 0
- Pyruvate Met: 1, 1
- Nucleotides: 1, 1
- Purine metabolism (De novo): 1, 2
- IMP Biosynthesis: 1, 0
- Stickland Reaction: 1, 0
- Glycerolipid metabolism: 1, 1
- beta-Alanine metabolism: 1, 0
- ARG transport: 1, 1
- Nitrogen metabolism: 1, 1
- Cellulose Metabolism: 1, 0
- Phenylacetyl-CoA pathway: 1, 0
- Tetrahydrobiopterin: 1, 0
- Fatty acid synthesis: 1, 0
- Membrane bioenergetics: 1, 1
- Glycine, serine and threonine metabolism: 1, 0
- One carbon pool by folate: 1, 0
- Putative Transporters: 1, 0
- Glutamate metabolism: 1, 1
- Glyoxylate Metabolism: 1, 0
- Glyoxylate and dicarboxylate metabolism: 1, 0
- Calvin cycle/Pentose phosphate pathway: 1, 0
- ATP-driven transport: 1, 1
- Inositol Metabolism: 1, 0
- Wood Ljungadhl Pathway: 1, 0
- Nicotinate and nicotinamide metabolism: 1, 2
- Nitrite metabolism: 1, 1
- TCA cycle: 1, 1
- Phenylalanine metabolism: 1, 0
- Homogentisate Pathway: 1, 0
- CoA Biosynthesis: 1, 1
- Histidine metabolism: 1, 1
- Vitamin B6 metabolism: 1, 0
- Raffinose Metabolism: 1, 1
- Alternate Carbon source: 1, 1
- Pentose and glucuronate interconversions: 1, 0
- Fructose and mannose metabolism: 1, 1
- Glycogen and sucrose metabolism: 1, 0
- Oxidoreduction of electron transfer metabolites: 1, 0
- FUM transport: 1, 0
- Cofactor and Prosthetic Group Metabolism: 1, 2
- Thiamine metabolism: 1, 0
- Tryptophan metabolism: 1, 1
- Aminosugar metabolism: 1, 1

Biomass reaction Biomass reaction: 0.000215957 10-Formyltetrahydrofolate + 0.497466 L-Alanine + 0.000215957 S-Adenosyl-L-methionine + 0.286451 L-Arginine + 0.233442 L-Asparagine + 0.233442 L-Aspartate + 52.4155 ATP + 0.00504062 Calcium + 0.00504062 Chloride + 0.000557809 Coenzyme A + 9.68419e-05 Co2+ + 0.129292 CTP + 0.000686609 Cu2+ + 0.0886878 L-Cysteine + 0.0253397 DATP + 0.0261638 DCTP + 0.0261638 DGTP + 0.0253397 DTTP + 0.000215957 Flavin adenine dinucleotide oxidized + 0.00650293 Fe2+ + 0.00756142 Fe3+ + 0.254849 L-Glutamine + 0.254849 L-Glutamate + 0.59329 Glycine + 0.208303 GTP + 47.0666 H2O + 0.0917461 L-Histidine + 0.281354 L-Isoleucine + 0.189029 Potassium + 0.436303 L-Leucine + 0.332324 L-Lysine + 0.148832 L-Methionine + 0.00840103 Magnesium + 0.000215957 5,10-Methylenetetrahydrofolate + 0.000669178 Mn2+ + 9.68419e-05 Menaquinol 8 + 0.00177318 Nicotinamide adenine dinucleotide + 0.000432883 Nicotinamide adenine dinucleotide phosphate + 0.179414 L-Phenylalanine + 0.214074 L-Proline + 0.000215957 Pyridoxal 5'-phosphate + 0.000215957 Riboflavin + 0.208977 L-Serine + 0.004201 Sulfate + 0.000215957 5,6,7,8-Tetrahydrofolate + 0.000215957 Thiamine diphosphate + 0.245675 L-Threonine + 0.0550478 L-Tryptophan + 0.133541 L-Tyrosine + 0.0968419 Undecaprenyl-diphospho-N-acetylmuramoyl-(N-acetylglucosamine)-L-ala-D-glu-meso-2,6-diaminopimeloyl-D-ala-D-ala + 0.139553 UTP + 0.409798 L-Valine + 0.000330231 Zinc => 52.2462 ADP + 52.2462 H+ + 52.242 Phosphate + 0.749462 Diphosphate